SRR9221952.asm1 (Gibbons-Lab/2021_microbiome_course_data): Polyprenyl Metabolism
Organism: an organism or community that the file does not name
6 reactions and 3 genes.
The model file names no subsystems; reactions are grouped by the subsystem or pathway that their identifiers have in BiGG, VMH, KEGG or MetaCyc, so a group may be only a fragment of its pathway.

- 2-C-methyl-D-erythritol 2,4-cyclodiphosphate + 2 Reduced ferredoxin => 2 Oxidized ferredoxin + H2O + Hmbpp c in the cytosol. HMEDS, encoded by k141_99_60.
- 2 H+ + Hmbpp c + NADH => H2O + Isopentenyl diphosphate + NAD+ in the cytosol. HMEDR, no gene assigned.
- Farnesyl diphosphate + 7 Isopentenyl diphosphate => All trans Decaprenyl diphosphate + 7 Diphosphate in the cytosol. Decaprenyl synthase (EC 2.5.1.91), encoded by k141_1098_51 or k141_149_19. Rhea 27802, 27803; KEGG R09249; MetaNetX MNXR97778.
- All trans Decaprenyl diphosphate + Isopentenyl diphosphate + H+ => Diphosphate + Undecaprenyl diphosphate in the cytosol. Undecaprenyl-diphosphate synthase, encoded by k141_1098_51. MetaNetX MNXR105052.
- Geranylgeranyl diphosphate + 7 Isopentenyl diphosphate + H+ => 7 Diphosphate + Undecaprenyl diphosphate in the cytosol. IPDPUDCT, encoded by k141_1098_51.
- 2-C-methyl-D-erythritol 2,4-cyclodiphosphate + H+ => 1-hydroxy-2-methyl-2-(E)-butenyl 4-diphosphate + H2O in the cytosol. 2C-methyl-D-erythritol 2,4 cyclodiphosphate dehydratase, encoded by k141_99_60. MetaNetX MNXR101447.